Cardiolipin Biosynthesis CL(15:0/i-16:0/a-17:0/i-24:0) (SMP0205260)

Organism: Homo sapiens
Category: Metabolic

Summary:
Cardiolipin (CL) is an important component of the inner mitochondrial membrane where it constitutes about 20% of the total lipid composition. It is essential for the optimal function of numerous enzymes that are involved in mitochondrial energy metabolism (Wikipedia). Cardiolipin biosynthesis occurs mainly in the mitochondria, but there also exists an alternative synthesis route for CDP-diacylglycerol that takes place in the endoplasmic reticulum. This second route may supplement this pathway. All membrane-localized enzymes are coloured dark green in the image. First, dihydroxyacetone phosphate (or glycerone phosphate) from glycolysis is used by the cytosolic enzyme glycerol-3-phosphate dehydrogenase [NAD(+)] to synthesize sn-glycerol 3-phosphate. Second, the mitochondrial outer membrane enzyme glycerol-3-phosphate acyltransferase esterifies an acyl-group to the sn-1 position of sn-glycerol 3-phosphate to form 1-acyl-sn-glycerol 3-phosphate (lysophosphatidic acid or LPA). Third, the enzyme 1-acyl-sn-glycerol-3-phosphate acyltransferase converts LPA into phosphatidic acid (PA or 1,2-diacyl-sn-glycerol 3-phosphate) by esterifying an acyl-group to the sn-2 position of the glycerol backbone. PA is then transferred to the inner mitochondrial membrane to continue cardiolipin synthesis. Fourth, magnesium-dependent phosphatidate cytidylyltransferase catalyzes the conversion of PA into CDP-diacylglycerol. Fifth, CDP-diacylglycerol--glycerol-3-phosphate 3-phosphatidyltransferase synthesizes phosphatidylglycerophosphate (PGP). Sixth, phosphatidylglycerophosphatase and protein-tyrosine phosphatase dephosphorylates PGP to form phosphatidylglycerol (PG). Last, cardiolipin synthase catalyzes the synthesis of cardiolipin by transferring a phosphatidyl group from a second CDP-diacylglycerol to PG. It requires a divalent metal cation cofactor.

Reactions among these elements:
1. Dihydroxyacetone phosphate + NADH => Glycerol 3-phosphate + NAD; enzyme: Glycerol-3-phosphate dehydrogenase [NAD(+)], cytoplasmic (GPD1)
2. Pentadecanoyl-CoA + Glycerol 3-phosphate => Coenzyme A + LysoPA(15:0/0:0); enzyme: Glycerol-3-phosphate acyltransferase (GPAM), glycerol-3-phosphate acyltransferase

Proteins:
Glycerol-3-phosphate dehydrogenase [NAD(+)], cytoplasmic (GPD1, P21695); 1-Acyl-sn-glycerol-3-phosphate acyltransferase epsilon (AGPAT5, Q9NUQ2); Phosphatidate cytidylyltransferase 2 (CDS2, O95674); CDP-diacylglycerol--glycerol-3-phosphate 3-phosphatidyltransferase, mitochondrial (PGS1, Q32NB8); Phosphatidylglycerophosphatase and protein-tyrosine phosphatase 1 (PTPMT1, Q8WUK0); Cardiolipin synthase (CRLS1, Q9UJA2); Glycerol-3-phosphate acyltransferase

Genes in the diagram:
GPAM

Metabolites:
CDP-DG(a-17:0/i-24:0); Coenzyme A; Cytidine monophosphate; Cytidine triphosphate; Dihydroxyacetone phosphate; Glycerol 3-phosphate; Hydrogen Ion; Isohexadecanoyl-CoA; LysoPA(15:0/0:0); NAD; NADH; Pentadecanoyl-CoA; PG(16:0/16:0); Phosphate; Pyrophosphate; Water

References:
PMID 16678169, PMID 21173190, PMID 22409430, PMID 18238778, PMID 16460752, PMID 24549054, PMID 7772607, PMID 14702039, PMID 17974005